Dethiosulfovibrio_0 (cgj-tang/MAMBO_MCMC_run): Vitamin B6 metabolism
Organism: Dethiosulfovibrio peptidovorans DSM 11002
7 reactions and 7 genes.
The model file names no subsystems; reactions are grouped by the subsystem or pathway that their identifiers have in BiGG, VMH, KEGG or MetaCyc, so a group may be only a fragment of its pathway.

1. D-erythrose 4-phosphate:NAD+ oxidoreductase (rxn01331_c0), EC 1.2.1.72
   H2O + NAD + D-Erythrose4-phosphate → NADH + 2 H+ + 4-Phosphoerythronate  (cytosol_0)
   Genes: fig|469381.5.peg.937

2. ATP:pyridoxal 5'-phosphotransferase (rxn00124_c0), EC 2.7.1.35
   ATP + Pyridoxal ⇌ ADP + Pyridoxal phosphate + H+  (cytosol_0)
   Genes: fig|469381.5.peg.1682

3. O-Phospho-4-hydroxy-L-threonine phospho-lyase (adding water) (rxn03446_c0), EC 4.2.3.1
   H2O + 4-(Phosphonooxy)-threonine → Phosphate + 4-Hydroxy-L-threonine  (cytosol_0)
   Genes: (fig|469381.5.peg.82) or (fig|469381.5.peg.2095) or (fig|469381.5.peg.1681) or (fig|469381.5.peg.1497)

4. ATP pyridoxine 5 phosphotransferase (rxn01396_c0), EC 2.7.1.-, 2.7.1.35
   ATP + Pyridoxol ⇌ ADP + H+ + Pyridoxine phosphate  (cytosol_0)
   Genes: fig|469381.5.peg.1682

5. ATP:pyridoxal 5'-phosphotransferase (rxn01807_c0), EC 2.7.1.35
   ATP + PM ⇌ ADP + H+ + Pyridoxamine phosphate  (cytosol_0)
   Genes: fig|469381.5.peg.1682

6. O-Phospho-4-hydroxy-L-threonine:2-oxoglutarate aminotransferase (rxn03445_c0), EC 2.6.1.52
   2-Oxoglutarate + 4-(Phosphonooxy)-threonine ⇌ L-Glutamate + 2-Oxo-3-hydroxy-4-phosphobutanoate  (cytosol_0)
   Genes: fig|469381.5.peg.410

7. Pyridoxal 5 phosphate synthase (rxn05144_c0)
   L-Glutamine + Glyceraldehyde3-phosphate + D-Ribulose5-phosphate → 3 H2O + Phosphate + Pyridoxal phosphate + L-Glutamate + H+  (cytosol_0)
   Genes: unknown gene

Genes: fig|469381.5.peg.937, fig|469381.5.peg.1682, fig|469381.5.peg.82, fig|469381.5.peg.2095, fig|469381.5.peg.1681, fig|469381.5.peg.1497, fig|469381.5.peg.410